One subsystem of Path2Models BMID000000140869, a genome-scale metabolic model of Mycobacterium marinum (strain ATCC BAA-535 / M): 19 reactions and 41 genes.
The model assigns no subsystems; reactions are grouped by the KEGG pathway of their KEGG reaction, so a group may be only a fragment of its pathway. Arrows are two-way because the pipeline did not curate directions.

reaction | equation | compartment | EC | gene rule | PMID
alpha-Pinene dehydrogenase | H2O + Myrtenol + an oxidized electron acceptor <=> AH2 + dioxygen + alpha-pinene | intracellular | 1.14.-.- | MMAR_0346 or MMAR_1634 or MMAR_2475 or MMAR_2654 or MMAR_2666 or MMAR_2768 or MMAR_3361 or MMAR_4833 or MMAR_4915 or MMAR_4930 or MMAR_5175 or MMAR_5268 | -
alpha-Pinene monooxygenase | H2O + pinocarveol <=> 2 H(+) + dioxygen + alpha-pinene + 2 e(-) | intracellular | 1.14.-.- | MMAR_0346 or MMAR_1634 or MMAR_2475 or MMAR_2654 or MMAR_2666 or MMAR_2768 or MMAR_3361 or MMAR_4833 or MMAR_4915 or MMAR_4930 or MMAR_5175 or MMAR_5268 | -
limonene 1,2-monooxygenase | H2O + (4R)-limonene 1beta,2beta-epoxide + NAD(+) <=> H(+) + NADH(2-) + dioxygen + (4R)-limonene | intracellular | 1.14.13.107 | MMAR_2824 | -
limonene,NADPH:oxygen oxidoreductase | H2O + (4R)-limonene 1beta,2beta-epoxide + NADP(+) <=> H(+) + dioxygen + NADPH + (4R)-limonene | intracellular | 1.14.13.107 | MMAR_2824 | -
(S)-limonene,NADH:oxygen oxidoreductase | H2O + a (4S)-1,2-epoxymenth-8-ene + NAD(+) <=> H(+) + NADH(2-) + dioxygen + (4S)-limonene | intracellular | 1.14.13.107 | MMAR_2824 | -
(S)-limonene,NADPH:oxygen oxidoreductase | H2O + NADP(+) + a (4S)-1,2-epoxymenth-8-ene <=> H(+) + dioxygen + NADPH + (4S)-limonene | intracellular | 1.14.13.107 | MMAR_2824 | -
(+)-trans-carveol: NAD+ oxidoreductase | H(+) + NADH(2-) + (S)-carvone <=> (1R,5S)-carveol + NAD(+) | intracellular | 1.1.1.275 | MMAR_4754 | -
Aldehyde:NAD+ oxidoreductase | H2O + perillyl aldehyde + NAD(+) <=> 2 H(+) + NADH(2-) + perillate | intracellular | 1.2.1.3 | MMAR_0359 or MMAR_0472 or MMAR_0780 or MMAR_1240 or MMAR_4912 or MMAR_4928 | -
perillic acid:CoA ligase (ADP-forming) | H2O + ADP + phosphate + Perillyl-CoA <=> CoA + perillate + ATP | intracellular | 6.2.1.- | MMAR_2370 | -
perillic acid:CoA ligase (AMP-forming) | diphosphate(3-) + AMP + H2O + Perillyl-CoA <=> CoA + perillate + ATP | intracellular | 6.2.1.- | MMAR_2370 | -
limonene-1,2-epoxide hydrolase | H2O + (4R)-limonene 1beta,2beta-epoxide <=> (1S,2S,4R)-limonene-1,2-diol | intracellular | 3.3.2.8 | MMAR_1973 | -
trans-2-Methyl-5-isopropylhexa-2,5-dienoyl-CoA hydro-lyase | 3-Hydroxy-2,6-dimethyl-5-methylene-heptanoyl-CoA <=> trans-2-Methyl-5-isopropylhexa-2,5-dienoyl-CoA + H2O | intracellular | 4.2.1.17 | MMAR_0465 or MMAR_0778 or MMAR_0962 or MMAR_1002 or MMAR_1004 or MMAR_1662 or MMAR_1903 or MMAR_2037 or MMAR_2278 or MMAR_2863 or MMAR_4309 or MMAR_4395 or MMAR_4396 or MMAR_4536 or MMAR_4625 or MMAR_4676 or MMAR_5002 or MMAR_5039 or MMAR_5329 | -
trans-2-Methyl-5-isopropylhexa-2,5-dienoate-CoA ligase | diphosphate(3-) + trans-2-Methyl-5-isopropylhexa-2,5-dienoyl-CoA + AMP <=> CoA + ATP + trans-2-Methyl-5-isopropylhexa-2,5-dienoic acid | intracellular | 6.2.1.- | MMAR_2370 | -
cis-2-Methyl-5-isopropylhexa-2,5-dienoyl-CoA hydro-lyase | 3-Hydroxy-2,6-dimethyl-5-methylene-heptanoyl-CoA <=> cis-2-Methyl-5-isopropylhexa-2,5-dienoyl-CoA + H2O | intracellular | 4.2.1.17 | MMAR_0465 or MMAR_0778 or MMAR_0962 or MMAR_1002 or MMAR_1004 or MMAR_1662 or MMAR_1903 or MMAR_2037 or MMAR_2278 or MMAR_2863 or MMAR_4309 or MMAR_4395 or MMAR_4396 or MMAR_4536 or MMAR_4625 or MMAR_4676 or MMAR_5002 or MMAR_5039 or MMAR_5329 | -
cis-2-Methyl-5-isopropylhexa-2,5-dienoate-CoA ligase | cis-2-Methyl-5-isopropylhexa-2,5-dienoyl-CoA + diphosphate(3-) + AMP <=> CoA + ATP + cis-2-Methyl-5-isopropylhexa-2,5-dienoic acid | intracellular | 6.2.1.- | MMAR_2370 | -
R06397 | (3S)-3-isopropenyl-6-oxoheptanoate <=> (3S)-3-Isopropenyl-6-oxoheptanoyl-CoA | intracellular | 6.2.1.- | MMAR_2370 | -
(3R)-3-isopropenyl-6-oxoheptanoate:CoA ligase (ADP-forming) | H2O + ADP + phosphate + (3R)-3-Isopropenyl-6-oxoheptanoyl-CoA <=> CoA + ATP + (3R)-3-isopropenyl-6-oxoheptanoate | intracellular | 6.2.1.- | MMAR_2370 | -
(3R)-3-isopropenyl-6-oxoheptanoate:CoA ligase (AMP-forming) | diphosphate(3-) + AMP + H2O + (3R)-3-Isopropenyl-6-oxoheptanoyl-CoA <=> CoA + ATP + (3R)-3-isopropenyl-6-oxoheptanoate | intracellular | 6.2.1.- | MMAR_2370 | -
limonene-1,2-epoxide hydrolase | H2O + a (4S)-1,2-epoxymenth-8-ene <=> (1R,2R,4S)-limonene-1,2-diol | intracellular | 3.3.2.8 | MMAR_1973 | -

Subsystem: Limonene and pinene degradation